# Terpenoid backbone biosynthesis - Bradyrhizobium sp. CCGE-LA001
KEGG pathway brc00900
Organism: Bradyrhizobium sp. CCGE-LA001 (Prokaryotes > Bacteria > Alphaproteobacteria > Bradyrhizobium)
Genes are placed on KEGG's reference pathway by orthology. The organism may not use every step.
Only part of this genome's gene assignments is listed here.
Class: Metabolism > Metabolism of terpenoids and polyketides

Terpenoids, also known as isoprenoids, are a large class of natural products consisting of isoprene (C5) units. There are two biosynthetic pathways, the mevalonate pathway and the non-mevalonate pathway or the MEP/DOXP pathway, for the terpenoid building blocks: isopentenyl diphosphate (IPP) and dimethylallyl diphosphate (DMAPP). The action of prenyltransferases then generates higher-order building blocks: geranyl diphosphate (GPP), farsenyl diphosphate (FPP), and geranylgeranyl diphosphate (GGPP), which are the precursors of monoterpenoids (C10), sesquiterpenoids (C15), and diterpenoids (C20), respectively. Condensation of these building blocks gives rise to the precursors of sterols (C30) and carotenoids (C40). The MEP/DOXP pathway is absent in higher animals and fungi, but in green plants the MEP/DOXP and mevalonate pathways co-exist in separate cellular compartments. The MEP/DOXP pathway, operating in the plastids, is responsible for the formation of essential oil monoterpenes and linalyl acetate, some sesquiterpenes, diterpenes, and carotenoids and phytol. The mevalonate pathway, operating in the cytosol, gives rise to triterpenes, sterols, and most sesquiterpenes.

## C5 isoprenoid biosynthesis, non-mevalonate pathway (module M00096, partly present)
1. D-Glyceraldehyde 3-phosphate + Pyruvate <=> 1-Deoxy-D-xylulose 5-phosphate. Pyruvate + D-Glyceraldehyde 3-phosphate <=> 1-Deoxy-D-xylulose 5-phosphate + CO2 (R05636, EC 2.2.1.7). Catalysed by 1-deoxy-D-xylulose-5-phosphate synthase: BCCGELA001_11565.
2. 1-Deoxy-D-xylulose 5-phosphate => 2-C-Methyl-D-erythritol 4-phosphate. 2-C-Methyl-D-erythritol 4-phosphate + NADP+ <=> 1-Deoxy-D-xylulose 5-phosphate + NADPH + H+ (R05688, EC 1.1.1.267). Catalysed by 1-deoxy-D-xylulose-5-phosphate reductoisomerase: BCCGELA001_20570.
3. 2-C-Methyl-D-erythritol 4-phosphate => 4-(Cytidine 5'-diphospho)-2-C-methyl-D-erythritol. 2-C-Methyl-D-erythritol 4-phosphate + CTP <=> 4-(Cytidine 5'-diphospho)-2-C-methyl-D-erythritol + Diphosphate (R05633, EC 2.7.7.60). Catalysed by 2-C-methyl-D-erythritol 4-phosphate cytidylyltransferase / 2-C-methyl-D-erythritol 2,4-cyclodiphosphate synthase: ispDF (BCCGELA001_18915).
4. 4-(Cytidine 5'-diphospho)-2-C-methyl-D-erythritol => 2-Phospho-4-(cytidine 5'-diphospho)-2-C-methyl-D-erythritol. 4-(Cytidine 5'-diphospho)-2-C-methyl-D-erythritol + ATP <=> 2-Phospho-4-(cytidine 5'-diphospho)-2-C-methyl-D-erythritol + ADP (R05634, EC 2.7.1.148). Catalysed by 4-diphosphocytidyl-2-C-methyl-D-erythritol kinase: BCCGELA001_27145.
5. 2-Phospho-4-(cytidine 5'-diphospho)-2-C-methyl-D-erythritol => 2-C-Methyl-D-erythritol 2,4-cyclodiphosphate. 2-Phospho-4-(cytidine 5'-diphospho)-2-C-methyl-D-erythritol <=> 2-C-Methyl-D-erythritol 2,4-cyclodiphosphate + CMP (R05637, EC 4.6.1.12). Catalysed by 2-C-methyl-D-erythritol 4-phosphate cytidylyltransferase / 2-C-methyl-D-erythritol 2,4-cyclodiphosphate synthase: ispDF.
6. 2-C-Methyl-D-erythritol 2,4-cyclodiphosphate => 1-Hydroxy-2-methyl-2-butenyl 4-diphosphate. 2-C-Methyl-D-erythritol 2,4-cyclodiphosphate + 2 Reduced ferredoxin <=> 1-Hydroxy-2-methyl-2-butenyl 4-diphosphate + H2O + 2 Oxidized ferredoxin (R08689, EC 1.17.7.1). Catalysed by (E)-4-hydroxy-3-methylbut-2-enyl-diphosphate synthase: ispG (BCCGELA001_34990). Alternatively: 1-Hydroxy-2-methyl-2-butenyl 4-diphosphate + H2O + Oxidized flavodoxin <=> 2-C-Methyl-D-erythritol 2,4-cyclodiphosphate + Reduced flavodoxin (R10859, EC 1.17.7.3). Catalysed by (E)-4-hydroxy-3-methylbut-2-enyl-diphosphate synthase: ispG.
7. 1-Hydroxy-2-methyl-2-butenyl 4-diphosphate => Isopentenyl diphosphate. 1-Hydroxy-2-methyl-2-butenyl 4-diphosphate + 2 Reduced ferredoxin + 2 H+ <=> Isopentenyl diphosphate + 2 Oxidized ferredoxin + H2O (R05884, EC 1.17.7.4). Catalysed by 4-hydroxy-3-methylbut-2-en-1-yl diphosphate reductase: ispH (BCCGELA001_04520), BCCGELA001_13495.
8. Isopentenyl diphosphate <=> Dimethylallyl diphosphate. Reaction R01123.

## C10-C20 isoprenoid biosynthesis, bacteria (module M00364, partly present)
1. Dimethylallyl diphosphate + Isopentenyl diphosphate => Geranyl diphosphate. Dimethylallyl diphosphate + Isopentenyl diphosphate <=> Diphosphate + Geranyl diphosphate (R01658, EC 2.5.1.1). Catalysed by farnesyl diphosphate synthase: BCCGELA001_34945.
2. Geranyl diphosphate + Isopentenyl diphosphate => trans,trans-Farnesyl diphosphate. Geranyl diphosphate + Isopentenyl diphosphate <=> Diphosphate + trans,trans-Farnesyl diphosphate (R02003, EC 2.5.1.10). Catalysed by farnesyl diphosphate synthase: BCCGELA001_34945.
3. trans,trans-Farnesyl diphosphate + Isopentenyl diphosphate => Geranylgeranyl diphosphate. Reaction R02061.

## Further reactions
Acetyl-CoA <=> Acetoacetyl-CoA. 2 Acetyl-CoA <=> CoA + Acetoacetyl-CoA (R00238, EC 2.3.1.16, 2.3.1.9). Catalysed by acetyl-CoA C-acetyltransferase: BCCGELA001_02710, BCCGELA001_05115, BCCGELA001_06900, BCCGELA001_11835, BCCGELA001_11855, BCCGELA001_13150, BCCGELA001_16330, BCCGELA001_16425, BCCGELA001_22390, BCCGELA001_26510, BCCGELA001_27755, BCCGELA001_29525, BCCGELA001_29585, BCCGELA001_32880, BCCGELA001_33815.
(S)-3-Hydroxy-3-methylglutaryl-CoA <=> (R)-Mevalonate. (R)-Mevalonate + CoA + 2 NAD+ <=> (S)-3-Hydroxy-3-methylglutaryl-CoA + 2 NADH + 2 H+ (R02081, EC 1.1.1.88). Catalysed by hydroxymethylglutaryl-CoA reductase: BCCGELA001_10755.
1-Hydroxy-2-methyl-2-butenyl 4-diphosphate => Dimethylallyl diphosphate. Dimethylallyl diphosphate + 2 Oxidized ferredoxin + H2O <=> 1-Hydroxy-2-methyl-2-butenyl 4-diphosphate + 2 Reduced ferredoxin + 2 H+ (R08210, EC 1.17.7.4). Catalysed by 4-hydroxy-3-methylbut-2-en-1-yl diphosphate reductase: ispH, BCCGELA001_13495.
trans,trans-Farnesyl diphosphate => di-trans,poly-cis-Undecaprenyl diphosphate. trans,trans-Farnesyl diphosphate + 8 Isopentenyl diphosphate <=> di-trans,poly-cis-Undecaprenyl diphosphate + 8 Diphosphate (R06447, EC 2.5.1.31). Catalysed by undecaprenyl diphosphate synthase: BCCGELA001_20580, BCCGELA001_35310.
trans,trans-Farnesyl diphosphate => all-trans-Octaprenyl diphosphate. trans,trans-Farnesyl diphosphate + 5 Isopentenyl diphosphate <=> all-trans-Octaprenyl diphosphate + 5 Diphosphate (R09248, EC 2.5.1.90). Catalysed by octaprenyl-diphosphate synthase: BCCGELA001_27120.
